Propanoate metabolism in Clostridium tetani E88
Subsystem of Clostridium tetani E88 (ModelSEED/ProjectNotebooks), a genome-scale metabolic model of Clostridium tetani E88. It holds 4 reactions and 5 genes.
The model file names no subsystems; reactions are grouped by the subsystem or pathway that their identifiers have in BiGG, VMH, KEGG or MetaCyc, so a group may be only a fragment of its pathway.

1. Acetoacetyl-CoA:acetate CoA-transferase (rxn00990), EC 2.8.3.-, 2.8.3.8
   Acetoacetyl-CoA + Acetate ⇌ Acetoacetate + Acetyl-CoA  (cytosol)
   Genes: peg_392

2. ATP:acetate phosphotransferase (rxn00985), EC 2.7.2.1, 2.7.2.15
   H+ + Propionate + ATP ⇌ ADP + Propionyl phosphate  (cytosol)
   Genes: peg_1093

3. acetyl-CoA:phosphate acetyltransferase (rxn00670), EC 2.3.1.-, 2.3.1.222, 2.3.1.8
   H+ + Propionyl-CoA + Phosphate ⇌ CoA + Propionyl phosphate  (cytosol)
   Genes: peg_1092

4. Acetyl-CoA:formate C-acetyltransferase (rxn04794), EC 2.3.1.-, 2.3.1.54
   2-Oxobutyrate + CoA ⇌ Formate + Propionyl-CoA  (cytosol)
   Genes: peg_813 or peg_1292

Genes: peg_392, peg_1093, peg_813, peg_1292, peg_1092